Gut microbiome atlas model msp_0079: Glutathione metabolism
Organism: [Clostridium] sp. CAG:7 (metagenomic species pangenome msp_0079)
5 reactions.
The model file names no subsystems; reactions are grouped by the subsystem or pathway that their identifiers have in BiGG, VMH, KEGG or MetaCyc, so a group may be only a fragment of its pathway.

- H2O + GSH <=> L-Glutamate + Cys-Gly in the cytosol. glutathione hydralase (periplasmic) (EC 2.3.2.2, 3.4.11.4), no gene assigned.
- H2O + Cys-Gly <=> Glycine + L-Cysteine in the cytosol. membrane alanyl aminopeptidase (EC 3.4.11.2, 3.4.11.1, 3.4.11.23, 3.4.13.3), no gene assigned.
- S-Adenosylmethioninamine + Cadaverine => H+ + 5-Methylthioadenosine + Aminopropylcadaverine in the cytosol. S-adenosylmethioninamine:cadaverine 3-aminopropyltransferase (EC 2.5.1.16), no gene assigned.
- H2O + 2'-Deoxyribonucleoside diphosphate + Tryparedoxin disulfide => 2 H+ + Ribonucleoside diphosphate + Tryparedoxin in the cytosol. 2'-deoxyribonucleoside-diphosphate:tryparedoxin-disulfide (EC 1.17.4.1), no gene assigned.
- TSH + Ribonucleoside diphosphate => H2O + TSST + 2'-Deoxyribonucleoside diphosphate in the cytosol. 2'-deoxyribonucleoside-diphosphate:trypanothione-disulfide (EC 1.17.4.1), no gene assigned.